GCA_010120595.1 (dienerlab/2026_strain_course): di-trans,poly-cis-undecaprenyl phosphate biosynthesis
Organism: an organism or community that the file does not name
10 reactions and 2 genes.

1. (2E,6E)-farnesyl-diphosphate:isopentenyl-diphosphate cistransferase (adding 8 isopentenyl units), EC 2.5.1.31
   7 Isopentenyldiphosphate + trans,trans,cis-Geranylgeranyl diphosphate → 7 PPi + 7 H+ + Bactoprenyl diphosphate  (cytosol)
   Genes: CP038020_1_670

2. Undecaprenyl-diphosphate phosphohydrolase, EC 3.6.1.27
   H2O + Bactoprenyl diphosphate → Phosphate + 2 H+ + Undecaprenylphosphate  (cytosol)
   Genes: CP038020_1_632

3. Undecaprenyl diphosphate synthase, EC 2.5.1.31
   8 Isopentenyldiphosphate + Farnesyldiphosphate → 8 PPi + 8 H+ + Bactoprenyl diphosphate  (cytosol)
   Genes: CP038020_1_670

4. trans,trans,cis-geranylgeranyl-diphosphate:isopentenyl-diphosphate, EC 2.5.1.31
   H+ + Isopentenyldiphosphate + trans,trans,cis-Geranylgeranyl diphosphate → PPi + ditrans,dicis-Pentaprenyl diphosphate  (cytosol)
   Genes: CP038020_1_670

5. ditrans,dicis-pentaprenyl-diphosphate:isopentenyl-diphosphate, EC 2.5.1.31
   Isopentenyldiphosphate + ditrans,dicis-Pentaprenyl diphosphate → PPi + H+ + ditrans,tricis-Hexaprenyl diphosphate  (cytosol)
   Genes: CP038020_1_670

6. ditrans,tricis-hexaprenyl-diphosphate:isopentenyl-diphosphate, EC 2.5.1.31
   Isopentenyldiphosphate + ditrans,tricis-Hexaprenyl diphosphate → PPi + H+ + ditrans,tetracis-Heptaprenyl diphosphate  (cytosol)
   Genes: CP038020_1_670

7. ditrans,tetracis-heptaprenyl-diphosphate:isopentenyl-diphosphate, EC 2.5.1.31
   Isopentenyldiphosphate + ditrans,tetracis-Heptaprenyl diphosphate → PPi + H+ + ditrans,pentacis-Octaprenyl diphosphate  (cytosol)
   Genes: CP038020_1_670

8. ditrans,pentacis-octaprenyl-diphosphate:isopentenyl-diphosphate, EC 2.5.1.31
   Isopentenyldiphosphate + ditrans,pentacis-Octaprenyl diphosphate → PPi + H+ + ditrans,hexacis-Nonaprenyl diphosphate  (cytosol)
   Genes: CP038020_1_670

9. ditrans,hexacis-nonaprenyl-diphosphate:isopentenyl-diphosphate, EC 2.5.1.31
   Isopentenyldiphosphate + ditrans,hexacis-Nonaprenyl diphosphate → PPi + 3 H+ + all trans Decaprenyl diphosphate  (cytosol)
   Genes: CP038020_1_670

10. Di-trans-poly-cis-decaprenylcistransferase, EC 2.5.1.31
   Isopentenyldiphosphate + all trans Decaprenyl diphosphate → PPi + H+ + Bactoprenyl diphosphate  (cytosol)
   Genes: CP038020_1_670

Genes: CP038020_1_632, CP038020_1_670